One subsystem of AGORA2 Escherichia coli KTE240, a genome-scale metabolic model of Escherichia coli KTE240, version 2.01: 8 reactions and 12 genes.

- 2-Dehydro-3-deoxy-L-pentonate => 2,5-Dioxopentanoate + H2O in the cytosol. 2-Dehydro-3-deoxy-L-arabinonate hydro-lyase (EC 4.2.1.43), encoded by A19A_RS11870 or WP_000048190.1.
- L-ascorbate-6-phosphate + H2O => 3-keto-L-gulonate-6-phosphate + H+ in the cytosol. L-ascorbate 6-phosphate lactonase (EC 3.1.1.-), encoded by A19A_RS22170.
- D-Galactarate => 5-Dehydro-4-deoxy-D-glucarate + H2O in the cytosol. galactarate dehydratase (EC 4.2.1.42), encoded by WP_000699453.1 or A19A_RS03245 or A19A_RS11930 or WP_001226621.1.
- 5-Dehydro-4-deoxy-D-glucarate => 2-Hydroxy-3-oxopropanoate + Pyruvate in the cytosol. 5-dehydro-4-deoxyglucarate aldolase (EC 4.1.2.20), encoded by A19A_RS06470.
- 2-Hydroxy-3-oxopropanoate + Pyruvate <=> 2-Dehydro-3-deoxy-D-glucarate in the cytosol. 2-dehydro-3-deoxyglucarate aldolase (EC 4.1.2.20), encoded by A19A_RS06470.
- D-glucarate(2-) => 5-Dehydro-4-deoxy-D-glucarate + H2O in the cytosol. glucarate dehydratase (EC 4.2.1.40), encoded by WP_000211789.1 or A19A_RS08565 or WP_000098250.1.
- D-glucarate(2-) => 2-Dehydro-3-deoxy-D-glucarate + H2O in the cytosol. D-glucarate hydro-lyase (EC 4.2.1.40), encoded by WP_000098250.1 or WP_000211789.1 or A19A_RS08565.
- L-gulono-1,4-lactone + H2O <=> L-gulonate + H+ in the cytosol. L-Gulono-1,4-lactone lactonohydrolase, encoded by WP_000635525.1.

Subsystem: Ascorbate and aldarate metabolism